One subsystem of output_pathwaytools_ec042 (PaulineGHG/aucomana), a genome-scale metabolic model of an organism or community that the file does not name: 4 reactions and 6 genes.

1. carbamoyl-phosphate synthase
   2 ATP + hydrogencarbonate + L-glutamine + H2O -> L-glutamate + carbamoyl phosphate + 2 ADP + phosphate + 2 H+  (cytosol)
   Genes: (EC042_0035) or (EC042_0034)

2. ornithine carbamoyltransferase subunit I
   L-ornithine + carbamoyl phosphate <-> H+ + L-citrulline + phosphate  (cytosol)
   Genes: (EC042_4729) or (EC042_3081)

3. argininosuccinate synthetase
   L-aspartate + ATP + L-citrulline -> H+ + L-arginino-succinate + diphosphate + AMP  (cytosol)
   Genes: EC042_3463

4. argininosuccinate lyase
   L-arginino-succinate <-> fumarate + L-arginine  (cytosol)
   Genes: EC042_4335

Subsystem: L-arginine biosynthesis I (via L-ornithine)